One subsystem of Path2Models BMID000000140748, a genome-scale metabolic model of Burkholderia pseudomallei MSHR346: 12 reactions and 26 genes.
The model assigns no subsystems; reactions are grouped by the KEGG pathway of their KEGG reaction, so a group may be only a fragment of its pathway. Arrows are two-way because the pipeline did not curate directions.

1. (S)-3-Hydroxybutanoyl-CoA hydro-lyase, EC 4.2.1.-, 4.2.1.116, 4.2.1.17, 4.2.1.55
   H2O + crotonoyl-CoA(4-) <-> (S)-3-hydroxybutanoyl-CoA(4-)  (intracellular)
   Genes: GBP346_A0347 or GBP346_A3718 or GBP346_A4262 or MetaCyc_GHVQ_347_MONOMER or MetaCyc_GHVQ_610_MONOMER or MetaCyc_GHVQ_1337_MONOMER

2. (S)-3-Hydroxybutanoyl-CoA:NAD+ oxidoreductase, EC 1.1.1.157, 1.1.1.211, 1.1.1.35
   H(+) + NADH(2-) + acetoacetyl-CoA(4-) <-> (S)-3-hydroxybutanoyl-CoA(4-) + NAD(+)  (intracellular)
   Genes: GBP346_A0608 or GBP346_A2403 or GBP346_A4262

3. 4-Trimethylammoniobutanal:NAD+ 1-oxidoreductase, EC 1.2.1.3, 1.2.1.47
   H2O + NAD(+) + 4-trimethylammoniobutanal <-> 2 H(+) + NADH(2-) + 4-(trimethylammonio)butanoate  (intracellular)
   Genes: GBP346_A1075 or GBP346_A2256 or GBP346_A4109

4. Butanoyl-CoA:(acceptor) 2,3-oxidoreductase, EC 1.3.1.44, 1.3.8.1, 1.3.99.2
   H(+) + NADH(2-) + crotonoyl-CoA(4-) <-> butanoyl-CoA + NAD(+)  (intracellular)
   Genes: GBP346_A0450 or GBP346_A1337 or GBP346_A2829

5. N6-(L-1,3-Dicarboxypropyl)-L-lysine:NAD+ oxidoreductase (L-lysine-forming), EC 1.5.1.7
   H2O + L-saccharopine + NAD(+) <-> H(+) + NADH(2-) + 2-oxoglutarate + L-lysinium(1+)  (intracellular)
   Genes: MetaCyc_GHVQ_2201_MONOMER

6. L-2-aminoadipate:2-oxoglutarate aminotransferase, EC 2.6.1.39
   2-oxoglutarate + L-2-aminoadipate <-> 2-oxoadipate(2-) + L-glutamate  (intracellular)
   Genes: GBP346_A1182

7. 2-Oxoadipate:lipoamde 2-oxidoreductase(decarboxylating and acceptor-succinylating), EC 1.2.4.2
   2 H(+) + 2-oxoadipate(2-) + Enzyme N6-(lipoyl)lysine <-> CO(2) + [Dihydrolipoyllysine-residue succinyltransferase] S-glutaryldihydrolipoyllysine  (intracellular)
   Genes: GBP346_A1793

8. Glutaryl-CoA:dihydrolipoamide S-succinyltransferase, EC 2.3.1.61
   dihydrolipoylprotein + glutaryl-CoA(5-) <-> CoA + [Dihydrolipoyllysine-residue succinyltransferase] S-glutaryldihydrolipoyllysine  (intracellular)
   Genes: GBP346_A1794

9. Glutaryl-CoA:(acceptor) 2,3-oxidoreductase (decarboxylating), EC 1.3.8.6, 1.3.99.7
   CO(2) + crotonoyl-CoA(4-) + a reduced electron-transfer flavoprotein <-> Electron-transferring flavoprotein + glutaryl-CoA(5-)  (intracellular)
   Genes: GBP346_A3363

10. Acetyl-CoA:acetyl-CoA C-acetyltransferase, EC 2.3.1.16, 2.3.1.9
   CoA + acetoacetyl-CoA(4-) <-> 2 acetyl-CoA(4-)  (intracellular)
   Genes: GBP346_A0323 or GBP346_A2268 or GBP346_A2273 or GBP346_A2401 or GBP346_A4261

11. D-Lysine:2-oxocarboxylate aminotransferase, EC 2.6.1.21
   a 2-oxocarboxylate + D-lysinium(1+) <-> a D-amino acid + 6-amino-2-oxohexanoic acid zwitterion  (intracellular)
   Genes: GBP346_A0367

12. R04313, EC 3.4.-.-
   2 H2O + Protein N6,N6,N6-trimethyl-L-lysine <-> N(6),N(6),N(6)-trimethyl-L-lysine + 2 protein polypeptide chain  (intracellular)
   Genes: GBP346_A2870

Subsystem: Lysine degradation